Phosphonate and phosphinate metabolism in an organism or community that the file does not name
Subsystem of SRR9220567.asm1 (Gibbons-Lab/2021_microbiome_course_data), a genome-scale metabolic model of an organism or community that the file does not name. It holds 3 reactions and 1 gene.
The model file names no subsystems; reactions are grouped by the subsystem or pathway that their identifiers have in BiGG, VMH, KEGG or MetaCyc, so a group may be only a fragment of its pathway.

1. 2 aminoethylphosphonate pyruvate transaminase
   2-Aminoethylphosphonate + Pyruvate <-> L-Alanine + Phosphonoacetaldehyde + H+  (cytosol)

2. Phosphonoaldehyde dehydrogenase   NADH
   NADH + O2 + Phosphonoacetaldehyde <-> H2O + NAD+ + Phosphonoacetate  (cytosol)

3. Phosphonoacetate hydrolase
   H2O + Phosphonoacetate -> Acetate + Phosphate  (cytosol)
   Genes: k141_422_103